Lactobacillus paracasei strain 525_LPAR (Tjmoutinho/Lactobacillus): Reactions with no subsystem (part 2 of 2)
Organism: Lacticaseibacillus paracasei
298 reactions and 220 genes.

151. rxn06759 (rxn06759_c), EC 2.4.99.8
   CMP-N-acetylneuraminate + GM1 ⇌ CMP + H+ + GD1b  (cytosol)
   Genes: 1597_._26_._peg_._2854

152. ATP:nucleoside-phosphate phosphotransferase (rxn05814_c), EC 2.7.4.4
   ATP + Nucleoside phosphate ⇌ ADP + NDP  (cytosol)
   Genes: 1597_._26_._peg_._2861

153. myristoyl-lipoteichoic acid synthesis (n=24), unlinked, D-alanine substituted (rxn10317_c)
   24 ATP + 24 D-Alanine + Myristoyllipoteichoic acid (n=24), linked, unsubstituted → 24 PPi + 24 AMP + 50 H+ + Myristoyllipoteichoic acid (n=24), linked, D-alanine substituted  (cytosol)
   Genes: 1597_._26_._peg_._618

154. diacylglycerol kinase (n-C14:1) (rxn08296_c), EC 2.7.1.107
   ATP + 1,2-Diacyl-sn-glycerol ditetradec-7-enoyl ⇌ ADP + 1,2-ditetradec-7-enoyl-sn-glycerol 3-phosphate  (cytosol)
   Genes: 1597_._26_._peg_._831

155. CDP-diacylglycerol synthetase (n-C14:1) (rxn08308_c), EC 2.7.7.41
   CTP + 1,2-ditetradec-7-enoyl-sn-glycerol 3-phosphate ⇌ PPi + H+ + CDP-1,2-ditetradec-7-enoylglycerol  (cytosol)
   Genes: 1597_._26_._peg_._1983

156. O3-acetyl-L-serine:thiosulfate 2-amino-2-carboxyethyltransferase (reducing, L-cysteine-forming) (rxn05733_c), EC 2.5.1.47, 2.5.1.49
   H2S2O3 + O-Acetyl-L-serine + trdrd → Acetate + H+ + Sulfite + L-Cysteine + trdox  (cytosol)
   Genes: 1597_._26_._peg_._2382

157. citrate oxaloacetate-lyase (forming acetate from the pro-S carboxymethyl group of citrate) (rxn00265_c), EC 4.1.3.6
   Citrate ⇌ Acetate + Oxaloacetate  (cytosol)
   Genes: 1597_._26_._peg_._741 or 1597_._26_._peg_._740 or 1597_._26_._peg_._742

158. rxn02687 (rxn02687_c), EC 1.1.1.379, 1.2.1.-
   NAD + (R)-Mandelate ⇌ NADH + H+ + Benzoylformate  (cytosol)
   Genes: 1597_._26_._peg_._2198

159. 4-methyl-pentanoyl-ACP:malonyl-[acyl-carrier-protein] C-acyltransferase (decarboxylating) (rxn05413_c), EC 2.3.1.0
   Malonyl-acyl-carrierprotein- + 4-methyl-pentanoyl-ACP → CO2 + ACP + 6-methyl-3-oxo-heptanoyl-ACP  (cytosol)
   Genes: 1597_._26_._peg_._1847 and 1597_._26_._peg_._1852

160. ATP:sedoheptulose 1-phosphotransferase (rxn02703_c), EC 2.7.1.3
   ATP + Volemulose ⇌ ADP + Sedoheptulose 1-phosphate  (cytosol)
   Genes: 1597_._26_._peg_._2651

161. reduced-riboflavin:NAD+ oxidoreductase (rxn08521_c), EC 1.5.1.30, 1.5.1.41
   NADH + 2 H+ + Riboflavin ⇌ NAD + Reduced riboflavin  (cytosol)
   Genes: 1597_._26_._peg_._2851

162. 2-Acetolactate carboxy-lyase (rxn02113_c), EC 4.1.1.5
   H+ + ALCTT → CO2 + ACTN  (cytosol)
   Genes: 1597_._26_._peg_._723

163. NAD kinase (dTTP) (rxn10060_c), EC 2.7.1.23
   NAD + TTP ⇌ NADP + H+ + dTDP  (cytosol)
   Genes: 1597_._26_._peg_._2972

164. methionyl aminopeptidase (rxn12638_c)
   H2O + gly-pro-L → Glycine + L-Proline  (cytosol)
   Genes: 1597_._26_._peg_._878 or (1597_._26_._peg_._2350 or 1597_._26_._peg_._2846)

165. FACOAL150(anteiso) (rxn05248_c), EC 6.2.1.3
   ATP + CoA + fa4 → PPi + AMP + fa4coa  (cytosol)
   Genes: 1597_._26_._peg_._118

166. lactate oxidation (rxn08792_c), EC 1.1.2.3
   L-Lactate + Ubiquinone-8 → Pyruvate + Ubiquinol-8  (cytosol)
   Genes: 1597_._26_._peg_._2104 or 1597_._26_._peg_._268 or 1597_._26_._peg_._3128 or 1597_._26_._peg_._703

167. 2-Acetolactate pyruvate-lyase (carboxylating) (rxn02185_c), EC 2.2.1.6
   TPP + ALCTT ⇌ Pyruvate + 2-Hydroxyethyl-ThPP  (cytosol)
   Genes: 1597_._26_._peg_._724

168. 6-methyl-heptanoyl-ACP:malonyl-[acyl-carrier-protein] C-acyltransferase (decarboxylating) (rxn05417_c), EC 2.3.1.0
   Malonyl-acyl-carrierprotein- + 6-methyl-heptanoyl-ACP → CO2 + ACP + 8-methyl-3-oxo-nonanoyl-ACP  (cytosol)
   Genes: 1597_._26_._peg_._1847 and 1597_._26_._peg_._1852

169. isopentadecanoyl-Diacylglycerol kinase (rxn10256_c), EC 2.7.1.107
   ATP + 1,2-Diisopentadecanoyl-sn-glycerol ⇌ ADP + 1,2-diisopentadecanoyl-sn-glycerol 3-phosphate  (cytosol)
   Genes: 1597_._26_._peg_._831

170. isopentadecanoyl-phosphatidate cytidylyltransferase (rxn10223_c), EC 2.7.7.41
   CTP + 1,2-diisopentadecanoyl-sn-glycerol 3-phosphate ⇌ PPi + H+ + CDP-1,2-diisopentadecanoylglycerol  (cytosol)
   Genes: 1597_._26_._peg_._1983

171. Biuret amidohydrolase (rxn03848_c), EC 3.5.1.84
   H2O + H+ + Biuret ⇌ CO2 + NH3 + Urea  (cytosol)
   Genes: 1597_._26_._peg_._3134

172. D-ribose aldose-ketose-isomerase (rxn00798_c), EC 5.3.1.20
   D-Ribose ⇌ D-Ribulose  (cytosol)
   Genes: 1597_._26_._peg_._2179

173. diacylglycerol kinase (n-C18:1) (rxn08300_c), EC 2.7.1.107
   ATP + 1,2-Diacyl-sn-glycerol dioctadec-11-enoyl ⇌ ADP + 1,2-dioctadec-11-enoyl-sn-glycerol 3-phosphate  (cytosol)
   Genes: 1597_._26_._peg_._831

174. CDP-diacylglycerol synthetase (n-C18:1) (rxn08312_c), EC 2.7.7.41
   CTP + 1,2-dioctadec-11-enoyl-sn-glycerol 3-phosphate ⇌ PPi + H+ + CDP-1,2-dioctadec-11-enoylglycerol  (cytosol)
   Genes: 1597_._26_._peg_._1983

175. diacylglycerol kinase (n-C16:0) (rxn08297_c), EC 2.7.1.107
   ATP + 1,2-Diacyl-sn-glycerol dihexadecanoyl ⇌ ADP + 1,2-dihexadecanoyl-sn-glycerol 3-phosphate  (cytosol)
   Genes: 1597_._26_._peg_._831

176. CDP-diacylglycerol synthetase (n-C16:0) (rxn08309_c), EC 2.7.7.41
   CTP + 1,2-dihexadecanoyl-sn-glycerol 3-phosphate ⇌ PPi + H+ + CDP-1,2-dihexadecanoylglycerol  (cytosol)
   Genes: 1597_._26_._peg_._1983

177. isopentadecanoyl-lipoteichoic acid synthesis (n=24), unlinked, D-alanine substituted (rxn10322_c)
   24 ATP + 24 D-Alanine + Isopentadecanoyllipoteichoic acid (n=24), linked, unsubstituted → 24 PPi + 24 AMP + 48 H+ + Isopentadecanoyllipoteichoic acid (n=24), linked, D-alanine substituted  (cytosol)
   Genes: 1597_._26_._peg_._618

178. Undecaprenyl-diphospho-N-acetylmuramoyl-(N-acetylglucosamine)- (rxn03406_c), EC 6.3.1.2
   ATP + NH3 + Undecaprenyl-diphospho-N-acetylmuramoyl-(N-acetylglucosamine)-L-alanyl-D-glutamyl-L-lysyl-D-alanyl-D-alanine → ADP + Phosphate + H+ + Undecaprenyl-diphospho-N-acetylmuramoyl-(N-acetylglucosamine)-L-alanyl-D-glutaminyl-L-lysyl-D-alanyl-D-alanine  (cytosol)
   Genes: 1597_._26_._peg_._2838

179. guanylate kinase (GMP:dATP) (rxn09562_c)
   H+ + dATP + GMP ⇌ GDP + dADP  (cytosol)
   Genes: 1597_._26_._peg_._2861

180. rxn03282 (rxn03282_c), EC 1.1.1.1
   NAD + 5beta-Cholestane-3alpha,7alpha,26-triol ⇌ NADH + H+ + 3alpha,7alpha-Dihydroxy-5beta-cholestan-26-al  (cytosol)
   Genes: 1597_._26_._peg_._403 or 1597_._26_._peg_._641

181. Isomaltose 6-alpha-D-glucanohydrolase (rxn01259_c), EC 3.2.1.10
   H2O + Brachiose → 2 D-Glucose  (cytosol)
   Genes: 1597_._26_._peg_._1360 or 1597_._26_._peg_._3051

182. RNA transcription (rxn13784_c)
   → RNA transcription  (cytosol)
   Genes: 1597_._26_._peg_._1027 and 1597_._26_._peg_._1513 and 1597_._26_._peg_._1514 and 1597_._26_._peg_._1988 and 1597_._26_._peg_._2243 and 1597_._26_._peg_._2244 and 1597_._26_._peg_._2883 and 1597_._26_._peg_._822 and 1597_._26_._peg_._90

183. N-Methylhexanamide amidohydrolase (rxn02584_c), EC 3.5.1.39
   H2O + N-Methylhexanamide ⇌ Methanamine + Hexanoate  (cytosol)
   Genes: 1597_._26_._peg_._2992

184. ATP:[protein]-L-tyrosine O-phosphotransferase (receptor-type) (rxn06181_c), EC 2.7.10.1, 2.7.10.2, 2.7.12.1
   ATP + Protein tyrosine ⇌ ADP + Protein tyrosine phosphate  (cytosol)
   Genes: 1597_._26_._peg_._1700

185. alpha-D-Hexose 1-phosphate 1,6-phosphomutase (rxn02379_c), EC 5.4.2.2
   alpha-D-Hexose 1-phosphate ⇌ alpha-D-Hexose 6-phosphate  (cytosol)
   Genes: 1597_._26_._peg_._3054

186. Acetyl-CoA:maltose O-acetyltransferase (rxn01133_c), EC 2.3.1.79
   Acetyl-CoA + Maltose → CoA + Acetyl-maltose  (cytosol)
   Genes: 1597_._26_._peg_._963

187. isotetradecanoyl-lipoteichoic acid synthesis (n=24), unlinked, D-alanine substituted (rxn10321_c)
   24 ATP + 24 D-Alanine + Isotetradecanoyllipoteichoic acid (n=24), linked, unsubstituted → 24 PPi + 24 AMP + 48 H+ + Isotetradecanoyllipoteichoic acid (n=24), linked, D-alanine substituted  (cytosol)
   Genes: 1597_._26_._peg_._618

188. aminopeptidase (rxn12643_c), EC 3.4.13.18
   H2O + Ala-Leu → L-Alanine + L-Leucine  (cytosol)
   Genes: 1597_._26_._peg_._878 or (1597_._26_._peg_._2350 or 1597_._26_._peg_._2846)

189. Secondary_alcohol:NAD+ oxidoreductase (rxn05872_c), EC 1.1.1.1
   NAD + Secondary alcohol ⇌ NADH + H+ + Ketone  (cytosol)
   Genes: 1597_._26_._peg_._403 or 1597_._26_._peg_._641

190. myristoyl-lipoteichoic acid synthesis (n=24), linked, glucose substituted (rxn10299_c), EC 2.4.1.52
   24 UDP-glucose + Myristoyllipoteichoic acid (n=24), linked, unsubstituted ⇌ 24 UDP + Myristoyllipoteichoic acid (n=24), linked, glucose substituted  (cytosol)
   Genes: 1597_._26_._peg_._2960 or 1597_._26_._peg_._2961

191. FACOAL170(anteiso) (rxn05251_c), EC 6.2.1.3
   ATP + CoA + fa12 → PPi + AMP + fa12coa  (cytosol)
   Genes: 1597_._26_._peg_._118

192. Protein biosynthesis (rxn13782_c)
   → Protein biosynthesis  (cytosol)
   Genes: (1597_._26_._peg_._2506 or 1597_._26_._peg_._730) and (1597_._26_._peg_._2979 or 1597_._26_._peg_._987) and 1597_._26_._peg_._1011 and 1597_._26_._peg_._1013 and 1597_._26_._peg_._1026 and 1597_._26_._peg_._106 and 1597_._26_._peg_._107 and 1597_._26_._peg_._1162 and 1597_._26_._peg_._161 and 1597_._26_._peg_._2068 and 1597_._26_._peg_._2100 and 1597_._26_._peg_._2124 and 1597_._26_._peg_._2487 and 1597_._26_._peg_._2493 and 1597_._26_._peg_._2522 and 1597_._26_._peg_._2527 and 1597_._26_._peg_._2551 and 1597_._26_._peg_._2553 and 1597_._26_._peg_._2761 and 1597_._26_._peg_._2788 and 1597_._26_._peg_._2793 and 1597_._26_._peg_._2794 and 1597_._26_._peg_._2818 and 1597_._26_._peg_._2819 and 1597_._26_._peg_._2843 and 1597_._26_._peg_._2845 and 1597_._26_._peg_._2865 and 1597_._26_._peg_._2872 and 1597_._26_._peg_._2891 and 1597_._26_._peg_._2895 and 1597_._26_._peg_._2907 and 1597_._26_._peg_._293 and 1597_._26_._peg_._294 and 1597_._26_._peg_._295 and 1597_._26_._peg_._2954 and 1597_._26_._peg_._3158 and 1597_._26_._peg_._3189 and 1597_._26_._peg_._3197 and 1597_._26_._peg_._56 and 1597_._26_._peg_._57 and 1597_._26_._peg_._573 and 1597_._26_._peg_._632 and 1597_._26_._peg_._64 and 1597_._26_._peg_._65 and 1597_._26_._peg_._66 and 1597_._26_._peg_._67 and 1597_._26_._peg_._68 and 1597_._26_._peg_._683 and 1597_._26_._peg_._69 and 1597_._26_._peg_._695 and 1597_._26_._peg_._70 and 1597_._26_._peg_._71 and 1597_._26_._peg_._718 and 1597_._26_._peg_._72 and 1597_._26_._peg_._73 and 1597_._26_._peg_._74 and 1597_._26_._peg_._75 and 1597_._26_._peg_._76 and 1597_._26_._peg_._77 and 1597_._26_._peg_._78 and 1597_._26_._peg_._79 and 1597_._26_._peg_._80 and 1597_._26_._peg_._804 and 1597_._26_._peg_._81 and 1597_._26_._peg_._82 and 1597_._26_._peg_._824 and 1597_._26_._peg_._825 and 1597_._26_._peg_._83 and 1597_._26_._peg_._835 and 1597_._26_._peg_._840 and 1597_._26_._peg_._841 and 1597_._26_._peg_._87 and 1597_._26_._peg_._88 and 1597_._26_._peg_._89 and 1597_._26_._peg_._91

193. D-Mannitol-1-phosphate:NAD+ 5-oxidoreductase (rxn00546_c), EC 1.1.1.17
   NAD + D-mannitol-1-phosphate ⇌ NADH + H+ + D-fructose-6-phosphate  (cytosol)
   Genes: (1597_._26_._peg_._1440 or 1597_._26_._peg_._3241) or (1597_._26_._peg_._1440 or 1597_._26_._peg_._3241)

194. ITP:D-fructose-6-phosphate 1-phosphotransferase (rxn00557_c), EC 2.7.1.11
   ITP + D-fructose-6-phosphate ⇌ H+ + IDP + D-fructose-1,6-bisphosphate  (cytosol)
   Genes: 1597_._26_._peg_._1252

195. UTP:D-fructose-6-phosphate 1-phosphotransferase (rxn00556_c), EC 2.7.1.11
   UTP + D-fructose-6-phosphate ⇌ UDP + H+ + D-fructose-1,6-bisphosphate  (cytosol)
   Genes: 1597_._26_._peg_._1252

196. ADP:D-fructose-6-phosphate 1-phosphotransferase (rxn04043_c), EC 2.7.1.146
   ADP + D-fructose-6-phosphate ⇌ AMP + 2 H+ + D-fructose-1,6-bisphosphate  (cytosol)
   Genes: 1597_._26_._peg_._2294

197. CTP:D-fructose-6-phosphate 1-phosphotransferase (rxn00554_c), EC 2.7.1.11
   CTP + D-fructose-6-phosphate ⇌ H+ + CDP + D-fructose-1,6-bisphosphate  (cytosol)
   Genes: 1597_._26_._peg_._1252

198. D-mannose-6-phosphate aldose-ketose-isomerase (rxn00559_c), EC 5.3.1.8
   D-mannose-6-phosphate ⇌ D-fructose-6-phosphate  (cytosol)
   Genes: 1597_._26_._peg_._2339

199. D-glucose-6-phosphate aldose-ketose-isomerase (rxn00558_c), EC 5.3.1.9
   D-glucose-6-phosphate ⇌ D-fructose-6-phosphate  (cytosol)
   Genes: 1597_._26_._peg_._1149

200. 12-methyl-tridecanoyl-ACP:malonyl-[acyl-carrier-protein] C-acyltransferase (decarboxylating) (rxn05429_c), EC 2.3.1.0
   Malonyl-acyl-carrierprotein- + 12-methyl-tridecanoyl-ACP → CO2 + ACP + 14-methyl-3-oxo-pentadecanoyl-ACP  (cytosol)
   Genes: 1597_._26_._peg_._1847 and 1597_._26_._peg_._1852

201. isohexadecanoyl-Diacylglycerol kinase (rxn10258_c), EC 2.7.1.107
   ATP + 1,2-Diisohexadecanoyl-sn-glycerol ⇌ ADP + 1,2-diisohexadecanoyl-sn-glycerol 3-phosphate  (cytosol)
   Genes: 1597_._26_._peg_._831

202. isohexadecanoyl-phosphatidate cytidylyltransferase (rxn10225_c), EC 2.7.7.41
   CTP + 1,2-diisohexadecanoyl-sn-glycerol 3-phosphate ⇌ PPi + H+ + CDP-1,2-diisohexadecanoylglycerol  (cytosol)
   Genes: 1597_._26_._peg_._1983

203. palmitoyl-lipoteichoic acid synthesis (n=24), unlinked, D-alanine substituted (rxn10316_c)
   24 ATP + 24 D-Alanine + Palmitoyllipoteichoic acid (n=24), linked, unsubstituted → 24 PPi + 24 AMP + 48 H+ + Palmitoyllipoteichoic acid (n=24), linked, D-alanine substituted  (cytosol)
   Genes: 1597_._26_._peg_._618

204. isohexadecanoyl-lipoteichoic acid synthesis (n=24), unlinked, D-alanine substituted (rxn10324_c)
   24 ATP + 24 D-Alanine + Isohexadecanoyllipoteichoic acid (n=24), linked, unsubstituted → 24 PPi + 24 AMP + 48 H+ + Isohexadecanoyllipoteichoic acid (n=24), linked, D-alanine substituted  (cytosol)
   Genes: 1597_._26_._peg_._618

205. fatty-acid--CoA ligase (hexadecenoate), peroxisomal (rxn09450_c)
   ATP + CoA + hexadecenoate → PPi + AMP + Hexadecenoyl-CoA  (cytosol)
   Genes: 1597_._26_._peg_._118

206. Maltodextrin glucosidase (dextrin) (rxn09989_c)
   5 H2O + Dextrin → 6 D-Glucose  (cytosol)
   Genes: 1597_._26_._peg_._1360 or 1597_._26_._peg_._3051

207. anteisopentadecanoyl-lipoteichoic acid synthesis (n=24), linked, glucose substituted (rxn10305_c), EC 2.4.1.52
   24 UDP-glucose + Anteisopentadecanoyllipoteichoic acid (n=24), linked, unsubstituted ⇌ 24 UDP + Anteisopentadecanoyllipoteichoic acid (n=24), linked, glucose substituted  (cytosol)
   Genes: 1597_._26_._peg_._2960 or 1597_._26_._peg_._2961

208. UDPglucosamine 4-epimerase (rxn02737_c), EC 5.1.3.16
   UDP-glucosamine ⇌ UDP-galactosamine  (cytosol)
   Genes: 1597_._26_._peg_._148 or 1597_._26_._peg_._1971

209. Arbutin 6-phosphate glucohydrolase (rxn08025_c), EC 3.2.1.86
   H2O + Arbutin-6P ⇌ D-glucose-6-phosphate + Quinol  (cytosol)
   Genes: 1597_._26_._peg_._1127 or 1597_._26_._peg_._1374 or 1597_._26_._peg_._2714 or 1597_._26_._peg_._362

210. 6-phospho-beta-glucosidase (rxn09992_c)
   H2O + Salicin-6P → D-glucose-6-phosphate + Saligenin  (cytosol)
   Genes: 1597_._26_._peg_._1127 or 1597_._26_._peg_._1374 or 1597_._26_._peg_._2714 or 1597_._26_._peg_._362

211. ATP:erythritol 4-phosphotransferase (rxn01754_c), EC 2.7.1.27
   ATP + Phycite ⇌ ADP + D-Erythritol 4-phosphate  (cytosol)
   Genes: 1597_._26_._peg_._1383 or 1597_._26_._peg_._1461

212. 3-Oxooctodecanoyl-ACP:malonyl-[acyl-carrier-protein] C-acyltransferase (decarboxylating) (rxn05460_c), EC 2.3.1.0
   hexadecanoyl-acp + Malonyl-acyl-carrierprotein- → CO2 + ACP + 3-Oxooctodecanoyl-ACP  (cytosol)
   Genes: 1597_._26_._peg_._1847 and 1597_._26_._peg_._1852

213. rxn04132 (rxn04132_c)
   H2O + 5-Hydroxyisourate → CO2 + H+ + (R)-Allantoin  (cytosol)

214. L-Lactate dehydrogenase (menaquinone) (rxn08793_c), EC 1.1.2.3
   L-Lactate + Menaquinone 8 → Pyruvate + Menaquinol 8  (cytosol)
   Genes: 1597_._26_._peg_._2104 or 1597_._26_._peg_._268 or 1597_._26_._peg_._3128 or 1597_._26_._peg_._703

215. ATP:viomycin O-phosphotransferase (rxn02576_c), EC 2.7.1.103
   ATP + Viomycin ⇌ ADP + H+ + O-Phosphoviomycin  (cytosol)
   Genes: 1597_._26_._peg_._831

216. anteisopentadecanoyl-Diacylglycerol kinase (rxn10257_c), EC 2.7.1.107
   ATP + 1,2-Dianteisopentadecanoyl-sn-glycerol ⇌ ADP + 1,2-dianteisopentadecanoyl-sn-glycerol 3-phosphate  (cytosol)
   Genes: 1597_._26_._peg_._831

217. anteisopentadecanoyl-phosphatidate cytidylyltransferase (rxn10224_c), EC 2.7.7.41
   CTP + 1,2-dianteisopentadecanoyl-sn-glycerol 3-phosphate ⇌ PPi + H+ + CDP-1,2-dianteisopentadecanoylglycerol  (cytosol)
   Genes: 1597_._26_._peg_._1983

218. anteisopentadecanoyl-lipoteichoic acid synthesis (n=24), unlinked, D-alanine substituted (rxn10323_c)
   24 ATP + 24 D-Alanine + Anteisopentadecanoyllipoteichoic acid (n=24), linked, unsubstituted → 24 PPi + 24 AMP + 47 H+ + Anteisopentadecanoyllipoteichoic acid (n=24), linked, D-alanine substituted  (cytosol)
   Genes: 1597_._26_._peg_._618

219. Se-Adenosylselenohomocysteine hydrolase (rxn03378_c), EC 3.3.1.1
   H2O + Se-Adenosylselenohomocysteine ⇌ Adenosine + Selenohomocysteine  (cytosol)
   Genes: 1597_._26_._peg_._1571 or 1597_._26_._peg_._1572

220. L-Serine hydro-lyase (adding homocysteine) (rxn03380_c), EC 4.2.1.22
   L-Serine + Selenohomocysteine ⇌ H2O + Selenocystathionine  (cytosol)
   Genes: 1597_._26_._peg_._226

221. ATP:protein-L-histidine N(pi)-phosphotransferase (rxn06197_c), EC 2.7.13.1
   ATP + Protein histidine ⇌ ADP + H+ + Protein N-pros-phosphohistidine  (cytosol)
   Genes: 1597_._26_._peg_._346 or 1597_._26_._peg_._508

222. FACOAL140(ISO) (rxn05247_c), EC 6.2.1.3
   ATP + CoA + fa1 → PPi + AMP + fa1coa  (cytosol)
   Genes: 1597_._26_._peg_._118

223. isotetradecanoyl-lipoteichoic acid synthesis (n=24), linked, glucose substituted (rxn10303_c), EC 2.4.1.52
   24 UDP-glucose + Isotetradecanoyllipoteichoic acid (n=24), linked, unsubstituted ⇌ 24 UDP + Isotetradecanoyllipoteichoic acid (n=24), linked, glucose substituted  (cytosol)
   Genes: 1597_._26_._peg_._2960 or 1597_._26_._peg_._2961

224. rxn06750 (rxn06750_c), EC 2.4.99.8
   CMP-N-acetylneuraminate + GM2 ⇌ CMP + H+ + GD2  (cytosol)
   Genes: 1597_._26_._peg_._2854

225. PPTT (rxn03892_c), EC 2.5.1.-, 2.5.1.33
   Isopentenyldiphosphate + pendp → PPi + H+ + all-trans-Hexaprenyl diphosphate  (cytosol)
   Genes: (1597_._26_._peg_._2514 or 1597_._26_._peg_._345) or 1597_._26_._peg_._2513

226. trans-hexaprenyltranstransferase (rxn03891_c), EC 2.5.1.-, 2.5.1.30
   Isopentenyldiphosphate + all-trans-Hexaprenyl diphosphate → PPi + H+ + all-trans-Heptaprenyl diphosphate  (cytosol)
   Genes: (1597_._26_._peg_._2514 or 1597_._26_._peg_._345) and 1597_._26_._peg_._2513

227. rxn12008 (rxn12008_c), EC 2.5.1.-
   Isopentenyldiphosphate + all-trans-Heptaprenyl diphosphate → PPi + H+ + Farnesylfarnesylgeraniol  (cytosol)

228. [Protein]-L-serine epimerase (rxn06870_c), EC 5.1.1.16
   Protein serine ⇌ [Protein]-D-serine  (cytosol)
   Genes: 1597_._26_._peg_._615

229. FACOAL170(ISO) (rxn05252_c), EC 6.2.1.3
   ATP + CoA + fa11 → PPi + AMP + fa11coa  (cytosol)
   Genes: 1597_._26_._peg_._118

230. CMP-N-acetylneuraminate:alpha-N-acetylneuraminyl-2,3-beta-D-galactoside alpha-2,8-N-acetylneuraminyltransferase (rxn06728_c), EC 2.4.99.8
   CMP-N-acetylneuraminate + alpha-N-Acetylneuraminyl-2,3-beta-D-galactosyl-R ⇌ CMP + H+ + alpha-N-Acetylneuraminyl-2,8-alpha-N-acetylneuraminyl-2,3-beta-D- galactosyl-R  (cytosol)
   Genes: 1597_._26_._peg_._2854

231. S-Methyl-3-phospho-1-thio-D-glycerate phosphohydrolase (rxn03002_c), EC 3.1.3.14
   H2O + S-Methyl-3-phospho-1-thio-D-glycerate ⇌ Phosphate + H+ + S-Methyl-1-thio-D-glycerate  (cytosol)
   Genes: 1597_._26_._peg_._661

232. isohexadecanoyl-lipoteichoic acid synthesis (n=24), linked, glucose substituted (rxn10306_c), EC 2.4.1.52
   24 UDP-glucose + Isohexadecanoyllipoteichoic acid (n=24), linked, unsubstituted ⇌ 24 UDP + Isohexadecanoyllipoteichoic acid (n=24), linked, glucose substituted  (cytosol)
   Genes: 1597_._26_._peg_._2960 or 1597_._26_._peg_._2961

233. Lysolecithin 2,3-acylmutase (rxn02391_c), EC 5.4.1.1
   3-Lysolecithin ⇌ 2-Lysolecithin  (cytosol)
   Genes: 1597_._26_._peg_._3019 or 1597_._26_._peg_._3092

234. FACOAL150(ISO) (rxn05249_c), EC 6.2.1.3
   ATP + CoA + fa3 → PPi + AMP + fa3coa  (cytosol)
   Genes: 1597_._26_._peg_._118

235. CoA,glutathione:NADP+ oxidoreductase (disulfide-forming) (rxn03980_c), EC 1.8.1.10
   NADP + CoA + GSH ⇌ NADPH + CoA-glutathione  (cytosol)
   Genes: 1597_._26_._peg_._527

236. Dihydrolipoamide:NAD+ oxidoreductase (rxn01241_c), EC 1.8.1.4
   NAD + Dihydrolipoamide ⇌ NADH + H+ + Lipoamide  (cytosol)
   Genes: 1597_._26_._peg_._1727 or 1597_._26_._peg_._3129

237. 2-oxoglutarate:[dihydrolipoyllysine-residue succinyltransferase]-lipoyllysine 2-oxidoreductase (decarboxylating, acceptor-succinylating) (rxn01243_c), EC 1.2.4.2
   2-Oxoglutarate + H+ + Lipoamide ⇌ CO2 + S-Succinyldihydrolipoamide  (cytosol)
   Genes: 1597_._26_._peg_._3286

238. diacylglycerol kinase (n-C12:0) (rxn08294_c), EC 2.7.1.107
   ATP + 1,2-Diacyl-sn-glycerol didodecanoyl ⇌ ADP + 1,2-didodecanoyl-sn-glycerol 3-phosphate  (cytosol)
   Genes: 1597_._26_._peg_._831

239. CDP-diacylglycerol synthetase (n-C12:0) (rxn08306_c), EC 2.7.7.41
   CTP + 1,2-didodecanoyl-sn-glycerol 3-phosphate ⇌ PPi + H+ + CDP-1,2-didodecanoylglycerol  (cytosol)
   Genes: 1597_._26_._peg_._1983

240. 6-phospho-beta-D-glucosyl-(1->4)-D-glucose 6-phosphoglucohydrolase (rxn00608_c), EC 3.2.1.86
   H2O + cellobiose 6-phoshate → D-Glucose + D-glucose-6-phosphate  (cytosol)
   Genes: (1597_._26_._peg_._1127 or 1597_._26_._peg_._1374 or 1597_._26_._peg_._2714 or 1597_._26_._peg_._362) or (1597_._26_._peg_._1127 or 1597_._26_._peg_._1374 or 1597_._26_._peg_._2714 or 1597_._26_._peg_._362)

241. Undecaprenyl-diphospho-N-acetylmuramoyl-(N-acetylglucosamine)- (rxn03409_c), EC 6.3.1.2
   ATP + NH3 + Undecaprenyl-diphospho-N-acetylmuramoyl--N-acetylglucosamine-L-ala-D-glu-meso-2-6-diaminopimeloyl-D-ala-D-ala → ADP + Phosphate + H+ + Undecaprenyl-diphospho-N-acetylmuramoyl-(N-acetylglucosamine)-L-alanyl-D-glutaminyl-meso-2,6-diaminopimeloyl-D-alanyl-D-alanine  (cytosol)
   Genes: 1597_._26_._peg_._2838

242. rxn03931 (rxn03931_c), EC 3.7.1.-
   H2O + DKDI → H+ + DKH  (cytosol)
   Genes: 1597_._26_._peg_._48

243. ATP:5-dehydro-2-deoxy-D-gluconate 6-phosphotransferase (rxn03932_c)
   ATP + DKH ⇌ ADP + H+ + DKHP  (cytosol)
   Genes: 1597_._26_._peg_._46 and 1597_._26_._peg_._47

244. adenylate kinase (Inorganic triphosphate) (rxn10052_c)
   AMP + Triphosphate ⇌ ADP + PPi  (cytosol)
   Genes: 1597_._26_._peg_._85

245. rxn04133 (rxn04133_c)
   H2O + 5-Hydroxyisourate → CO2 + H+ + Allantoin  (cytosol)

246. 8-methyl-nonanoyl-ACP:malonyl-[acyl-carrier-protein] C-acyltransferase (decarboxylating) (rxn05421_c), EC 2.3.1.0
   Malonyl-acyl-carrierprotein- + 8-methyl-nonanoyl-ACP → CO2 + ACP + 10-methyl-3-oxo-undecanoyl-ACP  (cytosol)
   Genes: 1597_._26_._peg_._1847 and 1597_._26_._peg_._1852

247. hydrogen peroxide reductase (thioredoxin) (rxn09296_c), EC 1.11.1.-
   H2O2 + trdrd → 2 H2O + trdox  (cytosol)
   Genes: Thioredoxin or Thioredoxin

248. isotetradecanoyl-Diacylglycerol kinase (rxn10255_c), EC 2.7.1.107
   ATP + 1,2-Diisotetradecanoyl-sn-glycerol ⇌ ADP + 1,2-diisotetradecanoyl-sn-glycerol 3-phosphate  (cytosol)
   Genes: 1597_._26_._peg_._831

249. isotetradecanoyl-phosphatidate cytidylyltransferase (rxn10222_c), EC 2.7.7.41
   CTP + 1,2-diisotetradecanoyl-sn-glycerol 3-phosphate ⇌ PPi + H+ + CDP-1,2-diisotetradecanoylglycerol  (cytosol)
   Genes: 1597_._26_._peg_._1983

250. S-Alkyl-L-cysteine S-oxide alkyl-sulfenate-lyase (rxn06517_c), EC 4.4.1.4
   S-Alkyl-L-cysteine S-oxide ⇌ Dehydroalanine + Alkyl sulfenate  (cytosol)
   Genes: 1597_._26_._peg_._2963

251. fatty-acid--CoA ligase (octadecenoate) (rxn09448_c)
   ATP + CoA + octadecenoate → PPi + AMP + Octadecenoyl-CoA  (cytosol)
   Genes: 1597_._26_._peg_._118

252. diacylglycerol kinase (n-C14:0) (rxn08295_c), EC 2.7.1.107
   ATP + 1,2-Diacyl-sn-glycerol ditetradecanoyl ⇌ ADP + 1,2-ditetradecanoyl-sn-glycerol 3-phosphate  (cytosol)
   Genes: 1597_._26_._peg_._831

253. CDP-diacylglycerol synthetase (n-C14:0) (rxn08307_c), EC 2.7.7.41
   CTP + 1,2-ditetradecanoyl-sn-glycerol 3-phosphate ⇌ PPi + H+ + CDP-1,2-ditetradecanoylglycerol  (cytosol)
   Genes: 1597_._26_._peg_._1983

254. 2-dehydropantoate formaldehyde-lyase (3-methyl-2-oxobutanoate-forming) (rxn00905_c), EC 2.1.2.11, 4.1.2.12
   2-Dehydropantoate ⇌ Formaldehyde + 3-Methyl-2-oxobutanoate  (cytosol)
   Genes: 1597_._26_._peg_._2743

255. formaldehyde:NAD+ oxidoreductase (mycothiol-formylating) (rxn03618_c), EC 1.2.1.-, 1.2.1.66
   NAD + Formaldehyde + Mycothiol ⇌ NADH + H+ + S-Formylmycothiol  (cytosol)
   Genes: 1597_._26_._peg_._2198

256. 10-methyl-undecanoyl-ACP:malonyl-[acyl-carrier-protein] C-acyltransferase (decarboxylating) (rxn05425_c), EC 2.3.1.0
   Malonyl-acyl-carrierprotein- + 10-methyl-undecanoyl-ACP → CO2 + ACP + 12-methyl-3-oxo-tridecanoyl-ACP  (cytosol)
   Genes: 1597_._26_._peg_._1847 and 1597_._26_._peg_._1852

257. 4-(phosphonooxy)threonine:NAD oxidoreductase (rxn11663_c), EC 1.1.1.262
   NAD + 4-(Phosphonooxy)-threonine ⇌ NADH + CO2 + 3-Amino-2-oxopropyl phosphate  (cytosol)
   Genes: 1597_._26_._peg_._1630

258. diacylglycerol kinase (n-C16:1) (rxn08298_c), EC 2.7.1.107
   ATP + 1,2-Diacyl-sn-glycerol dihexadec-9-enoyl ⇌ ADP + 1,2-dihexadec-9-enoyl-sn-glycerol 3-phosphate  (cytosol)
   Genes: 1597_._26_._peg_._831

259. CDP-diacylglycerol synthetase (n-C16:1) (rxn08310_c), EC 2.7.7.41
   CTP + 1,2-dihexadec-9-enoyl-sn-glycerol 3-phosphate ⇌ PPi + H+ + CDP-1,2-dihexadec-9-enoylglycerol  (cytosol)
   Genes: 1597_._26_._peg_._1983

260. stearoyl-UDP-glucosyltransferase (monoglucosyl) (rxn10282_c)
   UDP-glucose + 1,2-Diacyl-sn-glycerol dioctadecanoyl → UDP + Monoglucosyl-1,2 distearoylglycerol  (cytosol)

261. stearoyl-UDP-glucosyltransferase (diglucosyl) (rxn10273_c)
   UDP-glucose + Monoglucosyl-1,2 distearoylglycerol → UDP + Diglucosyl-1,2 distearoylglycerol  (cytosol)

262. stearoyl-lipoteichoic acid synthesis (n=24), linked, unsubstituted (rxn10291_c), EC 2.7.8.12
   24 CDPglycerol + Diglucosyl-1,2 distearoylglycerol → 24 CMP + 24 H+ + Stearoyllipoteichoic acid (n=24), linked, unsubstituted  (cytosol)

263. stearoyl-lipoteichoic acid synthesis (n=24), linked, glucose substituted (rxn10300_c), EC 2.4.1.52
   24 UDP-glucose + Stearoyllipoteichoic acid (n=24), linked, unsubstituted ⇌ 24 UDP + Stearoyllipoteichoic acid (n=24), linked, glucose substituted  (cytosol)
   Genes: 1597_._26_._peg_._2960 or 1597_._26_._peg_._2961

264. stearoyl-lipoteichoic acid synthesis (n=24), unlinked, D-alanine substituted (rxn10318_c)
   24 ATP + 24 D-Alanine + Stearoyllipoteichoic acid (n=24), linked, unsubstituted → 24 PPi + 24 AMP + 48 H+ + Stearoyllipoteichoic acid (n=24), linked, D-alanine substituted  (cytosol)
   Genes: 1597_._26_._peg_._618

265. stearoyl-lipoteichoic acid synthesis (n=24), linked, N-acetylglucosamine substituted (rxn10309_c), EC 2.7.8.-
   24 UDP-N-acetylglucosamine + Stearoyllipoteichoic acid (n=24), linked, unsubstituted → 24 UDP + Stearoyllipoteichoic acid (n=24), linked, N-acetyl-D-glucosamine  (cytosol)

266. anteisoheptadecanoyl-UDP-glucosyltransferase (monoglucosyl) (rxn10284_c)
   UDP-glucose + 1,2-Dianteisoheptadecanoyl-sn-glycerol → UDP + Monoglucosyl-1,2 dianteisoheptadecanoylglycerol  (cytosol)

267. anteisoheptadecanoyl-UDP-glucosyltransferase (diglucosyl) (rxn10275_c)
   UDP-glucose + Monoglucosyl-1,2 dianteisoheptadecanoylglycerol → UDP + Diglucosyl-1,2 dianteisoheptadecanoylglycerol  (cytosol)

268. anteisoheptadecanoyl-lipoteichoic acid synthesis (n=24), linked, unsubstituted (rxn10293_c), EC 2.7.8.12
   24 CDPglycerol + Diglucosyl-1,2 dianteisoheptadecanoylglycerol → 24 CMP + 24 H+ + Anteisoheptadecanoyllipoteichoic acid (n=24), linked, unsubstituted  (cytosol)

269. anteisoheptadecanoyl-lipoteichoic acid synthesis (n=24), linked, glucose substituted (rxn10302_c), EC 2.4.1.52
   24 UDP-glucose + Anteisoheptadecanoyllipoteichoic acid (n=24), linked, unsubstituted ⇌ 24 UDP + Anteisoheptadecanoyllipoteichoic acid (n=24), linked, glucose substituted  (cytosol)
   Genes: 1597_._26_._peg_._2960 or 1597_._26_._peg_._2961

270. anteisoheptadecanoyl-lipoteichoic acid synthesis (n=24), unlinked, D-alanine substituted (rxn10320_c)
   24 ATP + 24 D-Alanine + Anteisoheptadecanoyllipoteichoic acid (n=24), linked, unsubstituted → 24 PPi + 24 AMP + 48 H+ + Anteisoheptadecanoyllipoteichoic acid (n=24), linked, D-alanine substituted  (cytosol)
   Genes: 1597_._26_._peg_._618

271. anteisoheptadecanoyl-lipoteichoic acid synthesis (n=24), linked, N-acetylglucosamine substituted (rxn10311_c), EC 2.7.8.-
   24 UDP-N-acetylglucosamine + Anteisoheptadecanoyllipoteichoic acid (n=24), linked, unsubstituted → 24 UDP + Anteisoheptadecanoyllipoteichoic acid (n=24), linked, N-acetyl-D-glucosamine  (cytosol)

272. Lysophospholipase L2 (2-acylglycerophosphoethanolamine, n-C18:0) (rxn08843_c), EC 3.1.1.5
   H+ + Glycerophosphoethanolamine + ocdca → H2O + 2-Acyl-sn-glycero-3-phosphoethanolamine (n-C18:0)  (cytosol)

273. Phospholipase A1 (phosphatidylethanolamine, n-C18:0) (periplasm) (rxn09135_c), EC 3.1.1.32
   H+ + ocdca + 2-Acyl-sn-glycero-3-phosphoethanolamine (n-C18:0) → H2O + phosphatidylethanolamine dioctadecanoyl  (cytosol)

274. 2-octaprenyl-6-methoxyphenol hydroxylase (rxn12224_c)
   O2 + 2-Octaprenyl-6-methoxyphenol → H2O + 2-Octaprenyl-6-methoxy-1,4-benzoquinone  (cytosol)

275. 2-octaprenylphenol hydroxylase (rxn12225_c)
   O2 + 2 2-Octaprenylphenol → 2 2-Octaprenyl-6-hydroxyphenol  (cytosol)

276. TECA4S (rxn10197_c)
   H2O + 30 UDP-glucose + 30 UDP-N-acetyl-D-galactosamine → 30 UDP + 30 H+ + 30 UMP + tcam  (cytosol)

277. isoheptadecanoyl-UDP-glucosyltransferase (monoglucosyl) (rxn10283_c)
   UDP-glucose + 1,2-Diisoheptadecanoyl-sn-glycerol → UDP + Monoglucosyl-1,2 diisoheptadecanoylglycerol  (cytosol)

278. isoheptadecanoyl-UDP-glucosyltransferase (diglucosyl) (rxn10274_c)
   UDP-glucose + Monoglucosyl-1,2 diisoheptadecanoylglycerol → UDP + Diglucosyl-1,2 diisoheptadecanoylglycerol  (cytosol)

279. isoheptadecanoyl-lipoteichoic acid synthesis (n=24), linked, unsubstituted (rxn10292_c), EC 2.7.8.12
   24 CDPglycerol + Diglucosyl-1,2 diisoheptadecanoylglycerol → 24 CMP + 24 H+ + Isoheptadecanoyllipoteichoic acid (n=24), linked, unsubstituted  (cytosol)

280. isoheptadecanoyl-lipoteichoic acid synthesis (n=24), linked, glucose substituted (rxn10301_c), EC 2.4.1.52
   24 UDP-glucose + Isoheptadecanoyllipoteichoic acid (n=24), linked, unsubstituted ⇌ 24 UDP + Isoheptadecanoyllipoteichoic acid (n=24), linked, glucose substituted  (cytosol)
   Genes: 1597_._26_._peg_._2960 or 1597_._26_._peg_._2961

281. isoheptadecanoyl-lipoteichoic acid synthesis (n=24), unlinked, D-alanine substituted (rxn10319_c)
   24 ATP + 24 D-Alanine + Isoheptadecanoyllipoteichoic acid (n=24), linked, unsubstituted → 24 PPi + 24 AMP + 48 H+ + Isoheptadecanoyllipoteichoic acid (n=24), linked, D-alanine substituted  (cytosol)
   Genes: 1597_._26_._peg_._618

282. isoheptadecanoyl-lipoteichoic acid synthesis (n=24), linked, N-acetylglucosamine substituted (rxn10310_c), EC 2.7.8.-
   24 UDP-N-acetylglucosamine + Isoheptadecanoyllipoteichoic acid (n=24), linked, unsubstituted → 24 UDP + Isoheptadecanoyllipoteichoic acid (n=24), linked, N-acetyl-D-glucosamine  (cytosol)

283. Adenosine 3',5'-bisphosphate 3'-phosphohydrolase (rxn00137_c), EC 3.1.3.7
   H2O + Adenosine 3-5-bisphosphate → Phosphate + AMP  (cytosol)

284. Lysophospholipase L1 (2-acylglycerophosphoglycerol, n-C18:0) (periplasm) (rxn08815_c), EC 3.1.1.5
   H+ + ocdca + Glycerophosphoglycerol → H2O + 1-Acyl-sn-glycero-3-phosphoglycerol octadecanoyl  (cytosol)

285. Phospholipase A2 (phosphatidylglycerol, n-C18:0) (periplasm) (rxn09163_c), EC 3.1.1.4
   H+ + ocdca + 1-Acyl-sn-glycero-3-phosphoglycerol octadecanoyl → H2O + Phosphatidylglycerol dioctadecanoyl  (cytosol)

286. stearoyl-cardiolipin synthase (rxn10336_c)
   2 Phosphatidylglycerol dioctadecanoyl → Glycerol + Stearoylcardiolipin (B. subtilis)  (cytosol)

287. CDP-glycerol:poly(glycerophosphate) glycerophosphotransferase (rxn10192_c), EC 2.7.8.12
   45 CDPglycerol + N-Acetyl-beta-D-mannosaminyl-1,4-N-acetyl-D- glucosaminyldiphosphoundecaprenol → 45 CMP + 45 H+ + Prenol-45n teichoic acid  (cytosol)

288. Poly(glycerol-phosphate) alpha-glucosyltransferase (rxn10193_c), EC 2.4.1.52
   45 UDP-glucose + Prenol-45n teichoic acid ⇌ 45 UDP + Prenol-45n teichoic acid-glucose substituted  (cytosol)
   Genes: 1597_._26_._peg_._2960 or 1597_._26_._peg_._2961

289. D-alanine-poly(phosphoribitol) ligase (rxn10191_c), EC 6.1.1.13
   45 ATP + 45 D-Alanine + Prenol-45n teichoic acid → 45 PPi + 45 AMP + 90 H+ + Prenol-45n teichoic acid-alanine substituted  (cytosol)
   Genes: 1597_._26_._peg_._618 and 1597_._26_._peg_._620 and 1597_._26_._peg_._621

290. L-Serine hydro-lyase (adding homocysteine) (rxn00953_c), EC 4.2.1.22
   L-Serine + Homocysteine ⇌ H2O + Cystathionine  (cytosol)
   Genes: 1597_._26_._peg_._226 or 1597_._26_._peg_._226

291. Cystathionine L-homocysteine-lyase (deaminating) (rxn00950_c), EC 4.4.1.8
   H2O + Cystathionine → NH3 + Pyruvate + Homocysteine  (cytosol)
   Genes: 1597_._26_._peg_._2963

292. Methyltransferase (rxn11944_c), EC 2.1.1.-
   S-Adenosyl-L-methionine + Tetrahydropteroyltri-L-glutamate → S-Adenosyl-homocysteine + H+ + 5-Methyltetrahydropteroyltri-L-glutamate  (cytosol)
   Genes: 1597_._26_._peg_._258

293. S-adenosylmethione:2-demthylmenaquinone methyltransferase (menaquinone 7) (rxn13661_c)
   S-Adenosyl-homocysteine + H+ + Menaquinone 7 → S-Adenosyl-L-methionine + 2dmmq7  (cytosol)

294. 1,4-dihydroxy-2-naphthoate octaprenyltransferase (rxn05267_c)
   NADH + CO2 + PPi + H+ + 2dmmq7 → NAD + 1-4-Dihydroxy-2-naphthoate + all-trans-Heptaprenyl diphosphate  (cytosol)

295. biotin-carboxyl-carrier-protein:carbon-dioxide ligase (ADP-forming) (rxn06672_c), EC 6.3.4.14
   ATP + H2CO3 + Holo-[carboxylase] ⇌ ADP + Phosphate + H+ + Carboxybiotin-carboxyl-carrier protein  (cytosol)
   Genes: 1597_._26_._peg_._1844 and 1597_._26_._peg_._1846

296. Acetyl-CoA:carbon-dioxide ligase (ADP-forming) (rxn06673_c), EC 6.4.1.2
   Acetyl-CoA + Carboxybiotin-carboxyl-carrier protein → Malonyl-CoA + Holo-[carboxylase]  (cytosol)
   Genes: 1597_._26_._peg_._1842 and 1597_._26_._peg_._1843

297. glycogen synthase (ADPGlc) (rxn08615_c), EC 2.4.1.21
   ADPglucose + glycogen(n-1) ⇌ ADP + Glycogen  (cytosol)
   Genes: 1597_._26_._peg_._215

298. 1,4-alpha-glucan-branching enzyme (rxn05740_c)
   Phosphate + Glycogen ⇌ Glucose-1-phosphate + glycogen(n-1)  (cytosol)
   Genes: 1597_._26_._peg_._214